Model Exported from COBRA Toolbox (lzh0321/dMORP-different-pH): 9. Metabolism of terpenoids and polyketides (part 9 of 11)
Organism: an organism or community that the file does not name
1529 reactions and 554 genes.

1106. XMP:pyrophosphate phosphoribosyltransferase (R0265_EXP_1)
   PRPP [cytoplasm] + XAN [cytoplasm] + 0.0393963 prot-A0A8B4BPT1 [unknownCompartment3] -> PPi [cytoplasm] + XMP [cytoplasm]
   Genes: SAMN02745208_00285

1107. xanthosine-5'-phosphate:ammonia ligase (AMP-forming) (R0646)
   ATP [cytoplasm] + NH3 [cytoplasm] + XMP [cytoplasm] + 6.7249 prot-A0A8B4BZX6 [unknownCompartment3] -> AMP [cytoplasm] + GMP [cytoplasm] + PPi [cytoplasm]
   Genes: SAMN02745208_02533

1108. xanthosine 5'-phosphate phosphohydrolase (R0794)
   H2O [cytoplasm] + XMP [cytoplasm] + 0.0200242 prot-A0A8B4BX87 [unknownCompartment3] -> Phosphate [cytoplasm] + Xanthosine [cytoplasm]
   Genes: SAMN02745208_01989

1109. xanthosine 5'-phosphate phosphohydrolase (reversible) (R0794_REV)
   Phosphate [cytoplasm] + Xanthosine [cytoplasm] + 0.0200242 prot-A0A8B4BX87 [unknownCompartment3] -> H2O [cytoplasm] + XMP [cytoplasm]
   Genes: SAMN02745208_01989

1110. XMP:pyrophosphate phosphoribosyltransferase (R0265_EXP_2)
   PRPP [cytoplasm] + XAN [cytoplasm] + 0.0381537 prot-A0A8B4BRZ3 [unknownCompartment3] -> PPi [cytoplasm] + XMP [cytoplasm]
   Genes: SAMN02745208_01007

1111. xanthine:H+ symporter XanQ;xanthine:H+ symporter XanP (reversible) (T0078_REV)
   H+ [cytoplasm] + XAN [cytoplasm] + 0.264514 prot-A0A8B4BSQ5 [unknownCompartment3] -> H+ [extracellular] + XAN [extracellular]
   Genes: SAMN02745208_00284

1112. xanthine:H+ symporter XanQ;xanthine:H+ symporter XanP (T0078)
   H+ [extracellular] + XAN [extracellular] + 0.264514 prot-A0A8B4BSQ5 [unknownCompartment3] -> H+ [cytoplasm] + XAN [cytoplasm]
   Genes: SAMN02745208_00284

1113. thymidine phosphorylase (reversible) (R0657_REV)
   Thymine [cytoplasm] + deoxyribose-1-phosphate [cytoplasm] + 0.007215 prot-A0A8B4BUE9 [unknownCompartment3] -> Phosphate [cytoplasm] + Thymidine [cytoplasm]
   Genes: SAMN02745208_01175

1114. ATP:thymidine 5-phosphotransferase (R0303)
   ATP [cytoplasm] + Thymidine [cytoplasm] + 0.0218262 prot-A0A8B4BWR6 [unknownCompartment3] -> ADP [cytoplasm] + dTMP [cytoplasm]
   Genes: SAMN02745208_02685

1115. thymidine phosphorylase (R0657)
   Phosphate [cytoplasm] + Thymidine [cytoplasm] + 0.007215 prot-A0A8B4BUE9 [unknownCompartment3] -> Thymine [cytoplasm] + deoxyribose-1-phosphate [cytoplasm]
   Genes: SAMN02745208_01175

1116. (R)-5,6-dihydrothymine:NAD+ oxidoreductase (reversible) (R0340_REV)
   H+ [cytoplasm] + NADH [cytoplasm] + Thymine [cytoplasm] + 0.155287 prot_standard [unknownCompartment3] -> (R)-5-6-Dihydrothymine [cytoplasm] + NAD [cytoplasm]

1117. (R)-5,6-dihydrothymine amidohydrolase (R0335)
   (R)-5-6-Dihydrothymine [cytoplasm] + H2O [cytoplasm] + 0.155287 prot_standard [unknownCompartment3] -> (R)-3-Ureidoisobutyrate [cytoplasm]

1118. (R)-5,6-dihydrothymine amidohydrolase (reversible) (R0335_REV)
   (R)-3-Ureidoisobutyrate [cytoplasm] + 0.155287 prot_standard [unknownCompartment3] -> (R)-5-6-Dihydrothymine [cytoplasm] + H2O [cytoplasm]

1119. (R)-5,6-dihydrothymine:NAD+ oxidoreductase (R0340)
   (R)-5-6-Dihydrothymine [cytoplasm] + NAD [cytoplasm] + 0.155287 prot_standard [unknownCompartment3] -> H+ [cytoplasm] + NADH [cytoplasm] + Thymine [cytoplasm]

1120. (R)-3-ureidoisobutyrate amidohydrolase (R0338)
   (R)-3-Ureidoisobutyrate [cytoplasm] + H2O [cytoplasm] + 0.155287 prot_standard [unknownCompartment3] -> (R)-3-Amino-2-methylpropanoate [cytoplasm] + CO2 [cytoplasm] + NH3 [cytoplasm]

1121. (R)-3-ureidoisobutyrate amidohydrolase (reversible) (R0338_REV)
   (R)-3-Amino-2-methylpropanoate [cytoplasm] + CO2 [cytoplasm] + NH3 [cytoplasm] + 0.155287 prot_standard [unknownCompartment3] -> (R)-3-Ureidoisobutyrate [cytoplasm] + H2O [cytoplasm]

1122. Sedoheptulose-7-phosphate:D-glyceraldehyde-3-phosphate (reversible) (R0033_REV)
   D-Xylulose5-phosphate [cytoplasm] + Ribose-5-phosphate [cytoplasm] + 2.86798 prot-A0A8B4BSP5 [unknownCompartment3] -> Glyceraldehyde3-phosphate [cytoplasm] + Sedoheptulose7-phosphate [cytoplasm]
   Genes: SAMN02745208_00274

1123. ATP:Sedoheptulose 7-phosphate 1-phosphotransferase (R0011)
   ATP [cytoplasm] + Sedoheptulose7-phosphate [cytoplasm] + 0.0266495 prot-A0A8B4BQN2 [unknownCompartment3] -> ADP [cytoplasm] + D-Sedoheptulose-1-7-bisphosphate [cytoplasm]
   Genes: SAMN02745208_00148

1124. Ribonucleotide reductase: GDP (R0262_EXP_2)
   GDP [cytoplasm] + Thioredoxin [cytoplasm] + 1.83917 prot-A0A8B4BSZ0 [unknownCompartment3] -> H2O [cytoplasm] + Thioredoxin-disulfide [cytoplasm] + dGDP [cytoplasm]
   Genes: SAMN02745208_00969

1125. Ribonucleotide reductase: GDP (R0262_EXP_3)
   GDP [cytoplasm] + Thioredoxin [cytoplasm] + 0.861434 prot-A0A8B4BSK6 [unknownCompartment3] -> H2O [cytoplasm] + Thioredoxin-disulfide [cytoplasm] + dGDP [cytoplasm]
   Genes: SAMN02745208_00967

1126. TRDR (reversible) (R0314_REV_EXP_1)
   NADP [cytoplasm] + Thioredoxin [cytoplasm] + 0.00730662 prot-A0A8B4BQD7 [unknownCompartment3] -> H+ [cytoplasm] + NADPH [cytoplasm] + Thioredoxin-disulfide [cytoplasm]
   Genes: SAMN02745208_00562

1127. TRDR (reversible) (R0314_REV_EXP_2)
   NADP [cytoplasm] + Thioredoxin [cytoplasm] + 0.00728761 prot-A0A8B4BUB0 [unknownCompartment3] -> H+ [cytoplasm] + NADPH [cytoplasm] + Thioredoxin-disulfide [cytoplasm]
   Genes: SAMN02745208_00620

1128. TRDR (reversible) (R0314_REV_EXP_3)
   NADP [cytoplasm] + Thioredoxin [cytoplasm] + 0.00786239 prot-A0A8B4BR71 [unknownCompartment3] -> H+ [cytoplasm] + NADPH [cytoplasm] + Thioredoxin-disulfide [cytoplasm]
   Genes: SAMN02745208_00355

1129. TRDR (reversible) (R0314_REV_EXP_4)
   NADP [cytoplasm] + Thioredoxin [cytoplasm] + 0.00415641 prot-A0A8B4BYQ3 [unknownCompartment3] -> H+ [cytoplasm] + NADPH [cytoplasm] + Thioredoxin-disulfide [cytoplasm]
   Genes: SAMN02745208_03065

1130. 2-Deoxyuridine 5-diphosphate:oxidized-thioredoxin (R0315_EXP_1)
   Thioredoxin [cytoplasm] + UDP [cytoplasm] + 2.07862 prot-A0A8B4BSW8 [unknownCompartment3] -> H2O [cytoplasm] + Thioredoxin-disulfide [cytoplasm] + dUDP [cytoplasm]
   Genes: SAMN02745208_01158

1131. 2-Deoxyuridine 5-diphosphate:oxidized-thioredoxin (R0315_EXP_2)
   Thioredoxin [cytoplasm] + UDP [cytoplasm] + 1.83917 prot-A0A8B4BSZ0 [unknownCompartment3] -> H2O [cytoplasm] + Thioredoxin-disulfide [cytoplasm] + dUDP [cytoplasm]
   Genes: SAMN02745208_00969

1132. 2-Deoxyuridine 5-diphosphate:oxidized-thioredoxin (R0315_EXP_3)
   Thioredoxin [cytoplasm] + UDP [cytoplasm] + 0.861434 prot-A0A8B4BSK6 [unknownCompartment3] -> H2O [cytoplasm] + Thioredoxin-disulfide [cytoplasm] + dUDP [cytoplasm]
   Genes: SAMN02745208_00967

1133. APSPTi (R0339_EXP_1)
   APS [cytoplasm] + Thioredoxin [cytoplasm] + 2.51324 prot-A0A0B5X5D8 [unknownCompartment3] -> AMP [cytoplasm] + H+ [cytoplasm] + Sulfite [cytoplasm] + Thioredoxin-disulfide [cytoplasm]
   Genes: SAMN02745208_03044

1134. APSPTi (R0339_EXP_2)
   APS [cytoplasm] + Thioredoxin [cytoplasm] + 2.26315 prot-A0A8B4BW18 [unknownCompartment3] -> AMP [cytoplasm] + H+ [cytoplasm] + Sulfite [cytoplasm] + Thioredoxin-disulfide [cytoplasm]
   Genes: SAMN02745208_01860

1135. methionine sulfoxide reductase;methionine-S-sulfoxide reductase (R0675)
   L-Methionine-S-oxide [cytoplasm] + Thioredoxin [cytoplasm] + 3026.93 prot-A0A8B4BQX6 [unknownCompartment3] -> H2O [cytoplasm] + L-Methionine [cytoplasm] + Thioredoxin-disulfide [cytoplasm]
   Genes: SAMN02745208_00176

1136. O-acetyl-L-homoserine acetate-lyase (L-homocysteine forming) (R0676_EXP_1)
   O-Acetyl-L-homoserine [cytoplasm] + Thioredoxin [cytoplasm] + Thiosulfate [cytoplasm] + 0.108629 prot-A0A8B4BT62 [unknownCompartment3] -> Acetate [cytoplasm] + L-Homocysteine [cytoplasm] + Sulfite [cytoplasm] + Thioredoxin-disulfide [cytoplasm]
   Genes: SAMN02745208_01240

1137. O-acetyl-L-homoserine acetate-lyase (L-homocysteine forming) (R0676_EXP_2)
   O-Acetyl-L-homoserine [cytoplasm] + Thioredoxin [cytoplasm] + Thiosulfate [cytoplasm] + 0.106508 prot-A0A8B4BVG9 [unknownCompartment3] -> Acetate [cytoplasm] + L-Homocysteine [cytoplasm] + Sulfite [cytoplasm] + Thioredoxin-disulfide [cytoplasm]
   Genes: SAMN02745208_02202

1138. ATP: 4-(Cytidine 5-diphospho)-2-C-methyl-D-erythritol (R0600)
   4-cytidine5-diphospho-2-C-methyl-D-erythritol [cytoplasm] + ATP [cytoplasm] + 0.434468 prot-A0A8B4BSK1 [unknownCompartment3] -> 2-phospho-4-cytidine5-diphospho-2-C-methyl-D-erythritol [cytoplasm] + ADP [cytoplasm]
   Genes: SAMN02745208_01031

1139. 2-Phospho-4-(cytidine 5-diphospho)-2-C-methyl-D-erythritol (R0602)
   2-phospho-4-cytidine5-diphospho-2-C-methyl-D-erythritol [cytoplasm] + 1.74033 prot-A0A8B4BWZ3 [unknownCompartment3] -> 2-C-methyl-D-erythritol2-4-cyclodiphosphate [cytoplasm] + CMP [cytoplasm]
   Genes: SAMN02745208_02547

1140. MECDPDH (R0607)
   2-C-methyl-D-erythritol2-4-cyclodiphosphate [cytoplasm] + H+ [cytoplasm] + NADH [cytoplasm] + 80.2629 prot-A0A8B4BTD2 [unknownCompartment3] -> 1-Hydroxy-2-methyl-2-butenyl-4-diphosphate [cytoplasm] + H2O [cytoplasm] + NAD [cytoplasm]
   Genes: SAMN02745208_01125

1141. isopentenyl-diphosphate:NAD(P)+ oxidoreductase (R0604)
   1-Hydroxy-2-methyl-2-butenyl-4-diphosphate [cytoplasm] + H+ [cytoplasm] + NADPH [cytoplasm] + 0.204493 prot-A0A8B4BTC3 [unknownCompartment3] -> H2O [cytoplasm] + Isopentenyldiphosphate [cytoplasm] + NADP [cytoplasm]
   Genes: SAMN02745208_01115

1142. Isopentenyl-diphosphate delta3-delta2-isomerase (R0590)
   Isopentenyldiphosphate [cytoplasm] + 0.000373207 prot-A0A8B4BUK4 [unknownCompartment3] -> DMAPP [cytoplasm]
   Genes: SAMN02745208_00934

1143. Isopentenyl-diphosphate delta3-delta2-isomerase (reversible) (R0590_REV)
   DMAPP [cytoplasm] + 0.000373207 prot-A0A8B4BUK4 [unknownCompartment3] -> Isopentenyldiphosphate [cytoplasm]
   Genes: SAMN02745208_00934

1144. Dimethylallyl-diphosphate:isopentenyl-diphosphate (R0591)
   DMAPP [cytoplasm] + Isopentenyldiphosphate [cytoplasm] + 6.20655 prot-A0A8B4BTF1 [unknownCompartment3] -> Geranyldiphosphate [cytoplasm] + PPi [cytoplasm]
   Genes: SAMN02745208_01523

1145. Geranyl-diphosphate:isopentenyl-diphosphate geranyltrans-transferase (R0592)
   Geranyldiphosphate [cytoplasm] + Isopentenyldiphosphate [cytoplasm] + 0.199751 prot-A0A8B4BTF1 [unknownCompartment3] -> Farnesyldiphosphate [cytoplasm] + PPi [cytoplasm]
   Genes: SAMN02745208_01523

1146. trans,trans-Farnesyl-diphosphate:isopentenyl-diphosphate (R0593)
   Farnesyldiphosphate [cytoplasm] + Isopentenyldiphosphate [cytoplasm] + 2.63308 prot-A0A8B4BTF1 [unknownCompartment3] -> Geranylgeranyl-diphosphate [cytoplasm] + PPi [cytoplasm]
   Genes: SAMN02745208_01523

1147. di-trans,poly-cis-Decaprenyl-diphosphate:isopentenyl-diphosphate (R0605)
   Farnesyldiphosphate [cytoplasm] + 8 Isopentenyldiphosphate [cytoplasm] + 0.760665 prot-A0A8B4BQ69 [unknownCompartment3] -> Bactoprenyl-diphosphate [cytoplasm] + 8 PPi [cytoplasm]
   Genes: SAMN02745208_00099

1148. Undecaprenyl-diphosphate phosphohydrolase (R0494_EXP_1)
   Bactoprenyl-diphosphate [cytoplasm] + H2O [cytoplasm] + 0.0294751 prot-A0A8B4BTR3 [unknownCompartment3] -> Phosphate [cytoplasm] + Undecaprenylphosphate [cytoplasm]
   Genes: SAMN02745208_01455

1149. Undecaprenyl-diphosphate phosphohydrolase (R0494_EXP_2)
   Bactoprenyl-diphosphate [cytoplasm] + H2O [cytoplasm] + 0.0205862 prot-A0A8B4BYU6 [unknownCompartment3] -> Phosphate [cytoplasm] + Undecaprenylphosphate [cytoplasm]
   Genes: SAMN02745208_02753

1150. heptaprenyl diphosphate synthase (R0768)
   Farnesyldiphosphate [cytoplasm] + 4 Isopentenyldiphosphate [cytoplasm] + 0.178064 prot-A0A8B4BPX0 [unknownCompartment3] + 0.207651 prot-A0A8B4BTG6 [unknownCompartment3] -> 4 PPi [cytoplasm] + all-trans-Heptaprenyl-diphosphate [cytoplasm]
   Genes: SAMN02745208_00337 and SAMN02745208_00339

1151. rxn12008 (R0597)
   Isopentenyldiphosphate [cytoplasm] + all-trans-Heptaprenyl-diphosphate [cytoplasm] + 16.1727 prot-A0A8B4BPX0 [unknownCompartment3] + 18.8599 prot-A0A8B4BTG6 [unknownCompartment3] -> Farnesylfarnesylgeraniol [cytoplasm] + PPi [cytoplasm]
   Genes: SAMN02745208_00337 and SAMN02745208_00339

1152. trans-hexaprenyltranstransferase (R0598)
   Isopentenyldiphosphate [cytoplasm] + all-trans-Hexaprenyl-diphosphate [cytoplasm] + 16.4264 prot-A0A8B4BPX0 [unknownCompartment3] + 19.1558 prot-A0A8B4BTG6 [unknownCompartment3] -> PPi [cytoplasm] + all-trans-Heptaprenyl-diphosphate [cytoplasm]
   Genes: SAMN02745208_00337 and SAMN02745208_00339

1153. dimethyallyl diphosphate:NADP+ oxidoreductase (R0606)
   1-Hydroxy-2-methyl-2-butenyl-4-diphosphate [cytoplasm] + H+ [cytoplasm] + NADPH [cytoplasm] + 0.204493 prot-A0A8B4BTC3 [unknownCompartment3] -> DMAPP [cytoplasm] + H2O [cytoplasm] + NADP [cytoplasm]
   Genes: SAMN02745208_01115

1154. R0459
   H2O [cytoplasm] + L-Histidinol-phosphate [cytoplasm] + 0.00283126 prot-A0A8B4BUC3 [unknownCompartment3] -> L-Histidinol [cytoplasm] + Phosphate [cytoplasm]
   Genes: SAMN02745208_00640

1155. L-Histidinol:NAD+ oxidoreductase (R0458)
   L-Histidinol [cytoplasm] + NAD [cytoplasm] + 0.364706 prot-A0A8B4BTQ7 [unknownCompartment3] -> H+ [cytoplasm] + L-Histidinal [cytoplasm] + NADH [cytoplasm]
   Genes: SAMN02745208_00641

1156. L-Histidinal:NAD+ oxidoreductase (R0457)
   H2O [cytoplasm] + L-Histidinal [cytoplasm] + NAD [cytoplasm] + 1.36667 prot-A0A8B4BTQ7 [unknownCompartment3] -> H+ [cytoplasm] + L-Histidine [cytoplasm] + NADH [cytoplasm]
   Genes: SAMN02745208_00641

1157. RXN-8001 (R0644)
   H2O [cytoplasm] + L-Histidinol [cytoplasm] + 2 NAD [cytoplasm] + 0.364706 prot-A0A8B4BTQ7 [unknownCompartment3] -> 2 H+ [cytoplasm] + L-Histidine [cytoplasm] + 2 NADH [cytoplasm]
   Genes: SAMN02745208_00641

1158. 2,3-Dihydroxy-3-methylbutanoate:NADP+ oxidoreductase (isomerizing) (reversible) (R0549_REV)
   2-3-Dihydroxy-isovalerate [cytoplasm] + NADP [cytoplasm] + 0.133816 prot-A0A8B4BU23 [unknownCompartment3] -> (S)-2-Acetolactate [cytoplasm] + H+ [cytoplasm] + NADPH [cytoplasm]
   Genes: SAMN02745208_00707

1159. (R)-Mevalonate:NAD+ oxidoreductase (CoA-acetylating) (R0594)
   2 H+ [cytoplasm] + HMG-CoA [cytoplasm] + 2 NADH [cytoplasm] + 0.39527 prot-A0A8B4BUM2 [unknownCompartment3] -> (R)-Mevalonate [cytoplasm] + CoA [cytoplasm] + 2 NAD [cytoplasm]
   Genes: SAMN02745208_00993

1160. (R)-Mevalonate:NAD+ oxidoreductase (CoA-acetylating) (reversible) (R0594_REV)
   (R)-Mevalonate [cytoplasm] + CoA [cytoplasm] + 2 NAD [cytoplasm] + 0.322526 prot-A0A8B4BUM2 [unknownCompartment3] -> 2 H+ [cytoplasm] + HMG-CoA [cytoplasm] + 2 NADH [cytoplasm]
   Genes: SAMN02745208_00993

1161. ATP:(R)-mevalonate 5-phosphotransferase (R0595)
   (R)-Mevalonate [cytoplasm] + ATP [cytoplasm] + 0.0612032 prot-A0A8B4BY11 [unknownCompartment3] -> (R)-5-Phosphomevalonate [cytoplasm] + ADP [cytoplasm]
   Genes: SAMN02745208_01876

1162. ATP:(R)-5-phosphomevalonate phosphotransferase (R0596)
   (R)-5-Phosphomevalonate [cytoplasm] + ATP [cytoplasm] + 3.17712 prot-A0A8B4BUQ2 [unknownCompartment3] -> (R)-5-Diphosphomevalonate [cytoplasm] + ADP [cytoplasm]
   Genes: SAMN02745208_01878

1163. ATP:(R)-5-diphosphomevalonate carboxy-lyase (dehydrating) (R0589)
   (R)-5-Diphosphomevalonate [cytoplasm] + ATP [cytoplasm] + 1.67401 prot-A0A8B4BWY0 [unknownCompartment3] -> ADP [cytoplasm] + CO2 [cytoplasm] + Isopentenyldiphosphate [cytoplasm] + Phosphate [cytoplasm]
   Genes: SAMN02745208_01877

1164. 2-methylacetoacetyl-coenzyme A reductase;3-hydroxy-2-methylbutyryl-CoA dehydrogenase (reversible) (R0708_REV_EXP_1)
   2-Methylacetoacetyl-CoA [cytoplasm] + H+ [cytoplasm] + NADH [cytoplasm] + 0.289031 prot-A0A8B4BW45 [unknownCompartment3] -> (S)-3-Hydroxy-2-methylbutyryl-CoA [cytoplasm] + NAD [cytoplasm]
   Genes: SAMN02745208_02428

1165. 2-methylacetoacetyl-coenzyme A reductase;3-hydroxy-2-methylbutyryl-CoA dehydrogenase (R0708_EXP_1)
   (S)-3-Hydroxy-2-methylbutyryl-CoA [cytoplasm] + NAD [cytoplasm] + 0.357724 prot-A0A8B4BW45 [unknownCompartment3] -> 2-Methylacetoacetyl-CoA [cytoplasm] + H+ [cytoplasm] + NADH [cytoplasm]
   Genes: SAMN02745208_02428

1166. 2-methylacetoacetyl-coenzyme A reductase;3-hydroxy-2-methylbutyryl-CoA dehydrogenase (reversible) (R0708_REV_EXP_2)
   2-Methylacetoacetyl-CoA [cytoplasm] + H+ [cytoplasm] + NADH [cytoplasm] + 1.35256 prot-A0A8B4BV79 [unknownCompartment3] -> (S)-3-Hydroxy-2-methylbutyryl-CoA [cytoplasm] + NAD [cytoplasm]
   Genes: SAMN02745208_01977

1167. 2-methylacetoacetyl-coenzyme A reductase;3-hydroxy-2-methylbutyryl-CoA dehydrogenase (R0708_EXP_2)
   (S)-3-Hydroxy-2-methylbutyryl-CoA [cytoplasm] + NAD [cytoplasm] + 1.4988 prot-A0A8B4BV79 [unknownCompartment3] -> 2-Methylacetoacetyl-CoA [cytoplasm] + H+ [cytoplasm] + NADH [cytoplasm]
   Genes: SAMN02745208_01977

1168. tiglyl-CoA hydrase;2-methyl-3-hydroxybutyryl-CoA hydro-lyase (R0709_EXP_1)
   (S)-3-Hydroxy-2-methylbutyryl-CoA [cytoplasm] + 0.00136693 prot-A0A8B4BUK0 [unknownCompartment3] -> 2-Methylbut-2-enoyl-CoA [cytoplasm] + H2O [cytoplasm]
   Genes: SAMN02745208_01776

1169. tiglyl-CoA hydrase;2-methyl-3-hydroxybutyryl-CoA hydro-lyase (reversible) (R0709_REV_EXP_1)
   2-Methylbut-2-enoyl-CoA [cytoplasm] + H2O [cytoplasm] + 0.00136693 prot-A0A8B4BUK0 [unknownCompartment3] -> (S)-3-Hydroxy-2-methylbutyryl-CoA [cytoplasm]
   Genes: SAMN02745208_01776

1170. tiglyl-CoA hydrase;2-methyl-3-hydroxybutyryl-CoA hydro-lyase (R0709_EXP_2)
   (S)-3-Hydroxy-2-methylbutyryl-CoA [cytoplasm] + 0.00140242 prot-A0A8B4BU05 [unknownCompartment3] -> 2-Methylbut-2-enoyl-CoA [cytoplasm] + H2O [cytoplasm]
   Genes: SAMN02745208_00539

1171. tiglyl-CoA hydrase;2-methyl-3-hydroxybutyryl-CoA hydro-lyase (reversible) (R0709_REV_EXP_2)
   2-Methylbut-2-enoyl-CoA [cytoplasm] + H2O [cytoplasm] + 0.00140242 prot-A0A8B4BU05 [unknownCompartment3] -> (S)-3-Hydroxy-2-methylbutyryl-CoA [cytoplasm]
   Genes: SAMN02745208_00539

1172. 2-deoxy-D-ribose 1-phosphate 1,5-phosphomutase (reversible) (R0039_REV)
   deoxyribose-5-phosphate [cytoplasm] + 0.0712219 prot-A0A8B4BT22 [unknownCompartment3] -> deoxyribose-1-phosphate [cytoplasm]
   Genes: SAMN02745208_01176

1173. S-(5-deoxy-D-ribos-5-yl)-L-homocysteine homocysteine-lyase (R0391)
   S-Ribosyl-homocysteine [cytoplasm] + 7.69965 prot-A0A8B4BV29 [unknownCompartment3] -> 4-5-dihydroxy-2-3-pentanedione [cytoplasm] + L-Homocysteine [cytoplasm]
   Genes: SAMN02745208_01927

1174. LL-2,6-Diaminoheptanedioate 2-epimerase (R0435)
   LL-2-6-Diaminopimelate [cytoplasm] + 0.0792491 prot-A0A8B4BQL5 [unknownCompartment3] -> meso-2-6-Diaminopimelate [cytoplasm]
   Genes: SAMN02745208_00005

1175. meso-2,6-Diaminoheptanedioate carboxy-lyase (R0429)
   meso-2-6-Diaminopimelate [cytoplasm] + 0.952822 prot-A0A8B4BWI3 [unknownCompartment3] -> CO2 [cytoplasm] + L-Lysine [cytoplasm]
   Genes: SAMN02745208_01393

1176. L-Lysine carboxy-lyase (R0430)
   L-Lysine [cytoplasm] + 0.495009 prot-A0A8B4BRD2 [unknownCompartment3] -> CO2 [cytoplasm] + Cadaverine [cytoplasm]
   Genes: SAMN02745208_00424

1177. LL-2,6-Diaminoheptanedioate 2-epimerase (reversible) (R0435_REV)
   meso-2-6-Diaminopimelate [cytoplasm] + 0.0792491 prot-A0A8B4BQL5 [unknownCompartment3] -> LL-2-6-Diaminopimelate [cytoplasm]
   Genes: SAMN02745208_00005

1178. tetradecanoyl-CoA:electron-transfer flavoprotein 2,3-oxidoreductase (R0199)
   FAD [cytoplasm] + Tetradecanoyl-CoA [cytoplasm] + 2.14699 prot-A0A8B4BSC7 [unknownCompartment3] -> FADH2 [cytoplasm] + trans-Tetradec-2-enoyl-CoA [cytoplasm]
   Genes: SAMN02745208_00950

1179. tetradecanoyl-CoA:electron-transfer flavoprotein 2,3-oxidoreductase (reversible) (R0199_REV)
   FADH2 [cytoplasm] + trans-Tetradec-2-enoyl-CoA [cytoplasm] + 0.360839 prot-A0A8B4BSC7 [unknownCompartment3] -> FAD [cytoplasm] + Tetradecanoyl-CoA [cytoplasm]
   Genes: SAMN02745208_00950

1180. (S)-3-Hydroxytetradecanoyl-CoA hydro-lyase (reversible) (R0204_REV)
   H2O [cytoplasm] + trans-Tetradec-2-enoyl-CoA [cytoplasm] + 0.00136693 prot-A0A8B4BUK0 [unknownCompartment3] -> (S)-3-Hydroxytetradecanoyl-CoA [cytoplasm]
   Genes: SAMN02745208_01776

1181. (S)-3-Hydroxytetradecanoyl-CoA:NAD+ oxidoreductase (R0203_EXP_1)
   (S)-3-Hydroxytetradecanoyl-CoA [cytoplasm] + NAD [cytoplasm] + 0.000194335 prot-A0A8B4BW45 [unknownCompartment3] -> 3-Oxotetradecanoyl-CoA [cytoplasm] + H+ [cytoplasm] + NADH [cytoplasm]
   Genes: SAMN02745208_02428

1182. (S)-3-Hydroxytetradecanoyl-CoA:NAD+ oxidoreductase (reversible) (R0203_REV_EXP_1)
   3-Oxotetradecanoyl-CoA [cytoplasm] + H+ [cytoplasm] + NADH [cytoplasm] + 0.0173377 prot-A0A8B4BW45 [unknownCompartment3] -> (S)-3-Hydroxytetradecanoyl-CoA [cytoplasm] + NAD [cytoplasm]
   Genes: SAMN02745208_02428

1183. (S)-3-Hydroxytetradecanoyl-CoA:NAD+ oxidoreductase (R0203_EXP_2)
   (S)-3-Hydroxytetradecanoyl-CoA [cytoplasm] + NAD [cytoplasm] + 0.000532723 prot-A0A8B4BV79 [unknownCompartment3] -> 3-Oxotetradecanoyl-CoA [cytoplasm] + H+ [cytoplasm] + NADH [cytoplasm]
   Genes: SAMN02745208_01977

1184. (S)-3-Hydroxytetradecanoyl-CoA:NAD+ oxidoreductase (reversible) (R0203_REV_EXP_2)
   3-Oxotetradecanoyl-CoA [cytoplasm] + H+ [cytoplasm] + NADH [cytoplasm] + 0.0475272 prot-A0A8B4BV79 [unknownCompartment3] -> (S)-3-Hydroxytetradecanoyl-CoA [cytoplasm] + NAD [cytoplasm]
   Genes: SAMN02745208_01977

1185. (S)-3-Hydroxytetradecanoyl-CoA hydro-lyase (R0204)
   (S)-3-Hydroxytetradecanoyl-CoA [cytoplasm] + 0.00136693 prot-A0A8B4BUK0 [unknownCompartment3] -> H2O [cytoplasm] + trans-Tetradec-2-enoyl-CoA [cytoplasm]
   Genes: SAMN02745208_01776

1186. (S)-3-Hydroxyhexadecanoyl-CoA hydro-lyase (R0202)
   (S)-3-Hydroxyhexadecanoyl-CoA [cytoplasm] + 0.00136693 prot-A0A8B4BUK0 [unknownCompartment3] -> H2O [cytoplasm] + trans-Hexadec-2-enoyl-CoA [cytoplasm]
   Genes: SAMN02745208_01776

1187. palmitoyl-CoA:electron-transfer flavoprotein 2,3-oxidoreductase (reversible) (R0193_REV)
   FADH2 [cytoplasm] + trans-Hexadec-2-enoyl-CoA [cytoplasm] + 0.360839 prot-A0A8B4BSC7 [unknownCompartment3] -> FAD [cytoplasm] + Palmitoyl-CoA [cytoplasm]
   Genes: SAMN02745208_00950

1188. palmitoyl-CoA:electron-transfer flavoprotein 2,3-oxidoreductase (R0193)
   FAD [cytoplasm] + Palmitoyl-CoA [cytoplasm] + 0.360839 prot-A0A8B4BSC7 [unknownCompartment3] -> FADH2 [cytoplasm] + trans-Hexadec-2-enoyl-CoA [cytoplasm]
   Genes: SAMN02745208_00950

1189. (S)-3-Hydroxyhexadecanoyl-CoA hydro-lyase (reversible) (R0202_REV)
   H2O [cytoplasm] + trans-Hexadec-2-enoyl-CoA [cytoplasm] + 0.00136693 prot-A0A8B4BUK0 [unknownCompartment3] -> (S)-3-Hydroxyhexadecanoyl-CoA [cytoplasm]
   Genes: SAMN02745208_01776

1190. palmitoyl-CoA hydrolase;Acyl-coenzyme A thioesterase 8;acyl-coenzyme A thioester hydrolase;Cytosolic acyl coenzyme A thioester hydrolase-like;palmitoyl-CoA thioesterase (R0649)
   H2O [cytoplasm] + Palmitoyl-CoA [cytoplasm] + 0.0542447 prot-A0A8B4BX60 [unknownCompartment3] -> CoA [cytoplasm] + Hexadecanoic-acid [cytoplasm]
   Genes: SAMN02745208_01959

1191. Hexadecanoic_acid:CoA ligase (AMP-forming) (R0194_EXP_1)
   ATP [cytoplasm] + CoA [cytoplasm] + Hexadecanoic-acid [cytoplasm] + 545.057 prot-A0A8B4BST9 [unknownCompartment3] -> AMP [cytoplasm] + PPi [cytoplasm] + Palmitoyl-CoA [cytoplasm]
   Genes: SAMN02745208_00504

1192. Hexadecanoic_acid:CoA ligase (AMP-forming) (R0194_EXP_2)
   ATP [cytoplasm] + CoA [cytoplasm] + Hexadecanoic-acid [cytoplasm] + 538.4 prot-A0A8B4BW49 [unknownCompartment3] -> AMP [cytoplasm] + PPi [cytoplasm] + Palmitoyl-CoA [cytoplasm]
   Genes: SAMN02745208_01582

1193. Hexadecanoic_acid:CoA ligase (AMP-forming) (R0194_EXP_3)
   ATP [cytoplasm] + CoA [cytoplasm] + Hexadecanoic-acid [cytoplasm] + 609.473 prot-A0A8B4BV57 [unknownCompartment3] -> AMP [cytoplasm] + PPi [cytoplasm] + Palmitoyl-CoA [cytoplasm]
   Genes: SAMN02745208_01778

1194. (S)-Hydroxyhexanoyl-CoA hydro-lyase (R0208)
   (S)-Hydroxyhexanoyl-CoA [cytoplasm] + 0.00136693 prot-A0A8B4BUK0 [unknownCompartment3] -> H2O [cytoplasm] + trans-Hex-2-enoyl-CoA [cytoplasm]
   Genes: SAMN02745208_01776

1195. (S)-Hydroxyhexanoyl-CoA hydro-lyase (reversible) (R0208_REV)
   H2O [cytoplasm] + trans-Hex-2-enoyl-CoA [cytoplasm] + 0.00136693 prot-A0A8B4BUK0 [unknownCompartment3] -> (S)-Hydroxyhexanoyl-CoA [cytoplasm]
   Genes: SAMN02745208_01776

1196. hexanoyl-CoA:electron-transfer flavoprotein 2,3-oxidoreductase (reversible) (R0209_REV)
   FADH2 [cytoplasm] + trans-Hex-2-enoyl-CoA [cytoplasm] + 0.360839 prot-A0A8B4BSC7 [unknownCompartment3] -> FAD [cytoplasm] + Hexanoyl-CoA [cytoplasm]
   Genes: SAMN02745208_00950

1197. hexanoyl-CoA:electron-transfer flavoprotein 2,3-oxidoreductase (R0209)
   FAD [cytoplasm] + Hexanoyl-CoA [cytoplasm] + 0.412883 prot-A0A8B4BSC7 [unknownCompartment3] -> FADH2 [cytoplasm] + trans-Hex-2-enoyl-CoA [cytoplasm]
   Genes: SAMN02745208_00950

1198. (S)-hydroxyoctanoyl-CoA:NAD+ oxidoreductase (reversible) (R0206_REV_EXP_1)
   3-Oxooctanoyl-CoA [cytoplasm] + H+ [cytoplasm] + NADH [cytoplasm] + 0.0173377 prot-A0A8B4BW45 [unknownCompartment3] -> (S)-3-Hydroxyoctanoyl-CoA [cytoplasm] + NAD [cytoplasm]
   Genes: SAMN02745208_02428

1199. (S)-hydroxyoctanoyl-CoA:NAD+ oxidoreductase (R0206_EXP_1)
   (S)-3-Hydroxyoctanoyl-CoA [cytoplasm] + NAD [cytoplasm] + 0.000194335 prot-A0A8B4BW45 [unknownCompartment3] -> 3-Oxooctanoyl-CoA [cytoplasm] + H+ [cytoplasm] + NADH [cytoplasm]
   Genes: SAMN02745208_02428

1200. (S)-hydroxyoctanoyl-CoA:NAD+ oxidoreductase (reversible) (R0206_REV_EXP_2)
   3-Oxooctanoyl-CoA [cytoplasm] + H+ [cytoplasm] + NADH [cytoplasm] + 0.0475272 prot-A0A8B4BV79 [unknownCompartment3] -> (S)-3-Hydroxyoctanoyl-CoA [cytoplasm] + NAD [cytoplasm]
   Genes: SAMN02745208_01977

1201. (S)-hydroxyoctanoyl-CoA:NAD+ oxidoreductase (R0206_EXP_2)
   (S)-3-Hydroxyoctanoyl-CoA [cytoplasm] + NAD [cytoplasm] + 0.000532723 prot-A0A8B4BV79 [unknownCompartment3] -> 3-Oxooctanoyl-CoA [cytoplasm] + H+ [cytoplasm] + NADH [cytoplasm]
   Genes: SAMN02745208_01977

1202. (S)-Hydroxyoctanoyl-CoA hydro-lyase (R0207)
   (S)-3-Hydroxyoctanoyl-CoA [cytoplasm] + 0.00136693 prot-A0A8B4BUK0 [unknownCompartment3] -> H2O [cytoplasm] + trans-Oct-2-enoyl-CoA [cytoplasm]
   Genes: SAMN02745208_01776

1203. octanoyl-CoA:electron-transfer flavoprotein 2-oxidoreductase (reversible) (R0197_REV)
   FADH2 [cytoplasm] + trans-Oct-2-enoyl-CoA [cytoplasm] + 0.360839 prot-A0A8B4BSC7 [unknownCompartment3] -> FAD [cytoplasm] + Octanoyl-CoA [cytoplasm]
   Genes: SAMN02745208_00950

1204. octanoyl-CoA:electron-transfer flavoprotein 2-oxidoreductase (R0197)
   FAD [cytoplasm] + Octanoyl-CoA [cytoplasm] + 0.360839 prot-A0A8B4BSC7 [unknownCompartment3] -> FADH2 [cytoplasm] + trans-Oct-2-enoyl-CoA [cytoplasm]
   Genes: SAMN02745208_00950

1205. (S)-Hydroxyoctanoyl-CoA hydro-lyase (reversible) (R0207_REV)
   H2O [cytoplasm] + trans-Oct-2-enoyl-CoA [cytoplasm] + 0.00136693 prot-A0A8B4BUK0 [unknownCompartment3] -> (S)-3-Hydroxyoctanoyl-CoA [cytoplasm]
   Genes: SAMN02745208_01776

1206. decanoyl-CoA:electron-transfer flavoprotein 2,3-oxidoreductase (R0210)
   Decanoyl-CoA [cytoplasm] + FAD [cytoplasm] + 1.10102 prot-A0A8B4BSC7 [unknownCompartment3] -> FADH2 [cytoplasm] + trans-Dec-2-enoyl-CoA [cytoplasm]
   Genes: SAMN02745208_00950

1207. (S)-Hydroxydecanoyl-CoA hydro-lyase (reversible) (R0205_REV)
   H2O [cytoplasm] + trans-Dec-2-enoyl-CoA [cytoplasm] + 0.00136693 prot-A0A8B4BUK0 [unknownCompartment3] -> (S)-Hydroxydecanoyl-CoA [cytoplasm]
   Genes: SAMN02745208_01776

1208. (S)-Hydroxydecanoyl-CoA:NAD+ oxidoreductase (R0187_EXP_1)
   (S)-Hydroxydecanoyl-CoA [cytoplasm] + NAD [cytoplasm] + 0.000194335 prot-A0A8B4BW45 [unknownCompartment3] -> 3-Oxodecanoyl-CoA [cytoplasm] + H+ [cytoplasm] + NADH [cytoplasm]
   Genes: SAMN02745208_02428

1209. (S)-Hydroxydecanoyl-CoA:NAD+ oxidoreductase (reversible) (R0187_REV_EXP_1)
   3-Oxodecanoyl-CoA [cytoplasm] + H+ [cytoplasm] + NADH [cytoplasm] + 0.0173377 prot-A0A8B4BW45 [unknownCompartment3] -> (S)-Hydroxydecanoyl-CoA [cytoplasm] + NAD [cytoplasm]
   Genes: SAMN02745208_02428

1210. (S)-Hydroxydecanoyl-CoA:NAD+ oxidoreductase (R0187_EXP_2)
   (S)-Hydroxydecanoyl-CoA [cytoplasm] + NAD [cytoplasm] + 0.000532723 prot-A0A8B4BV79 [unknownCompartment3] -> 3-Oxodecanoyl-CoA [cytoplasm] + H+ [cytoplasm] + NADH [cytoplasm]
   Genes: SAMN02745208_01977

1211. (S)-Hydroxydecanoyl-CoA:NAD+ oxidoreductase (reversible) (R0187_REV_EXP_2)
   3-Oxodecanoyl-CoA [cytoplasm] + H+ [cytoplasm] + NADH [cytoplasm] + 0.0475272 prot-A0A8B4BV79 [unknownCompartment3] -> (S)-Hydroxydecanoyl-CoA [cytoplasm] + NAD [cytoplasm]
   Genes: SAMN02745208_01977

1212. (S)-Hydroxydecanoyl-CoA hydro-lyase (R0205)
   (S)-Hydroxydecanoyl-CoA [cytoplasm] + 0.00136693 prot-A0A8B4BUK0 [unknownCompartment3] -> H2O [cytoplasm] + trans-Dec-2-enoyl-CoA [cytoplasm]
   Genes: SAMN02745208_01776

1213. decanoyl-CoA:electron-transfer flavoprotein 2,3-oxidoreductase (reversible) (R0210_REV)
   FADH2 [cytoplasm] + trans-Dec-2-enoyl-CoA [cytoplasm] + 0.360839 prot-A0A8B4BSC7 [unknownCompartment3] -> Decanoyl-CoA [cytoplasm] + FAD [cytoplasm]
   Genes: SAMN02745208_00950

1214. (S)-3-Hydroxydodecanoyl-CoA hydro-lyase (R0201)
   (S)-3-Hydroxydodecanoyl-CoA [cytoplasm] + 0.00136693 prot-A0A8B4BUK0 [unknownCompartment3] -> 2-trans-Dodecenoyl-CoA [cytoplasm] + H2O [cytoplasm]
   Genes: SAMN02745208_01776

1215. lauroyl-CoA:electron-transfer flavoprotein 2,3-oxidoreductase (reversible) (R0198_REV)
   2-trans-Dodecenoyl-CoA [cytoplasm] + FADH2 [cytoplasm] + 0.360839 prot-A0A8B4BSC7 [unknownCompartment3] -> FAD [cytoplasm] + Lauroyl-CoA [cytoplasm]
   Genes: SAMN02745208_00950

1216. lauroyl-CoA:electron-transfer flavoprotein 2,3-oxidoreductase (R0198)
   FAD [cytoplasm] + Lauroyl-CoA [cytoplasm] + 0.360839 prot-A0A8B4BSC7 [unknownCompartment3] -> 2-trans-Dodecenoyl-CoA [cytoplasm] + FADH2 [cytoplasm]
   Genes: SAMN02745208_00950

1217. (S)-3-Hydroxydodecanoyl-CoA hydro-lyase (reversible) (R0201_REV)
   2-trans-Dodecenoyl-CoA [cytoplasm] + H2O [cytoplasm] + 0.00136693 prot-A0A8B4BUK0 [unknownCompartment3] -> (S)-3-Hydroxydodecanoyl-CoA [cytoplasm]
   Genes: SAMN02745208_01776

1218. acetyl-CoA:enzyme N6-(dihydrolipoyl)lysine S-acetyltransferase (R0020_EXP_3)
   CoA [cytoplasm] + S-Acetyldihydrolipoamide [cytoplasm] + 5.44954 prot-A0A8B4BQX9 [unknownCompartment3] -> Acetyl-CoA [cytoplasm] + Dihydrolipoamide [cytoplasm]
   Genes: SAMN02745208_00427

1219. tartronate semialdehyde reductase (R0666)
   2-Hydroxy-3-oxopropanoate [cytoplasm] + H+ [cytoplasm] + NADPH [cytoplasm] + 0.0350412 prot-A0A8B4BR10 [unknownCompartment3] -> Glycerate [cytoplasm] + NADP [cytoplasm]
   Genes: SAMN02745208_00447

1220. Glycerol:NAD+ oxidoreductase (R0213_EXP_1)
   Glycerol [cytoplasm] + NAD [cytoplasm] + 3.25926 prot-A0A8B4BSA5 [unknownCompartment3] -> Glycerone [cytoplasm] + H+ [cytoplasm] + NADH [cytoplasm]
   Genes: SAMN02745208_00928

1221. ATP:glycerone phosphotransferase (R0212)
   ATP [cytoplasm] + Glycerone [cytoplasm] + 0.413278 prot-A0A8B4BS87 [unknownCompartment3] + 0.155542 prot-A0A8B4BUF3 [unknownCompartment3] + 0.235753 prot-A0A8B4BV49 [unknownCompartment3] -> ADP [cytoplasm] + Glycerone-phosphate [cytoplasm]
   Genes: SAMN02745208_00912 and SAMN02745208_00911 and SAMN02745208_00910

1222. Glycerol:NAD+ oxidoreductase (reversible) (R0213_REV_EXP_1)
   Glycerone [cytoplasm] + H+ [cytoplasm] + NADH [cytoplasm] + 0.111247 prot-A0A8B4BSA5 [unknownCompartment3] -> Glycerol [cytoplasm] + NAD [cytoplasm]
   Genes: SAMN02745208_00928

1223. Glycerol:NAD+ oxidoreductase (R0213_EXP_2)
   Glycerol [cytoplasm] + NAD [cytoplasm] + 3.25405 prot-A0A8B4BXZ5 [unknownCompartment3] -> Glycerone [cytoplasm] + H+ [cytoplasm] + NADH [cytoplasm]
   Genes: SAMN02745208_01865

1224. Glycerol:NAD+ oxidoreductase (reversible) (R0213_REV_EXP_2)
   Glycerone [cytoplasm] + H+ [cytoplasm] + NADH [cytoplasm] + 0.111069 prot-A0A8B4BXZ5 [unknownCompartment3] -> Glycerol [cytoplasm] + NAD [cytoplasm]
   Genes: SAMN02745208_01865

1225. R0233 (R0233_EXP_2)
   2 Phosphatidylglycerol [cytoplasm] + 0.320479 prot-A0A8B4BWT4 [unknownCompartment3] -> Cardiolipin [cytoplasm] + Glycerol [cytoplasm]
   Genes: SAMN02745208_02204

1226. 1-(5-Phospho-D-ribosyl)-ATP:pyrophosphate phosphoribosyl-transferase (R0456)
   ATP [cytoplasm] + PRPP [cytoplasm] + 2.35988 prot-A0A8B4BQK4 [unknownCompartment3] + 4.33169 prot-A0A8B4BTV9 [unknownCompartment3] -> PPi [cytoplasm] + Phosphoribosyl-ATP [cytoplasm]
   Genes: SAMN02745208_00642 and SAMN02745208_00643

1227. Phosphoribosyl-ATP pyrophosphohydrolase (R0462)
   H2O [cytoplasm] + Phosphoribosyl-ATP [cytoplasm] + 2.50442 prot-A0A8B4BRV1 [unknownCompartment3] -> PPi [cytoplasm] + Phosphoribosyl-AMP [cytoplasm]
   Genes: SAMN02745208_00636

1228. 1-(5-phospho-D-ribosyl)-AMP 1,6-hydrolase (R0463)
   H2O [cytoplasm] + Phosphoribosyl-AMP [cytoplasm] + 0.702553 prot-A0A8B4BRV1 [unknownCompartment3] -> phosphoribosylformiminoaicar-phosphate [cytoplasm]
   Genes: SAMN02745208_00636

1229. N-(5-Phospho-D-ribosylformimino)-5-amino-1- (R0466)
   phosphoribosylformiminoaicar-phosphate [cytoplasm] + 0.21776 prot-A0A8B4BS10 [unknownCompartment3] -> phosphoribulosylformimino-AICAR-phosphate [cytoplasm]
   Genes: SAMN02745208_00638

1230. N-(5-Phospho-D-ribosylformimino)-5-amino-1- (reversible) (R0466_REV)
   phosphoribulosylformimino-AICAR-phosphate [cytoplasm] + 0.21776 prot-A0A8B4BS10 [unknownCompartment3] -> phosphoribosylformiminoaicar-phosphate [cytoplasm]
   Genes: SAMN02745208_00638

1231. L-ribulose-5-phosphate 4-epimerase (reversible) (R0055_REV)
   D-Xylulose5-phosphate [cytoplasm] + 0.177686 prot-A0A8B4BVM4 [unknownCompartment3] -> L-Ribulose-5-phosphate [cytoplasm]
   Genes: SAMN02745208_02215

1232. L-ribulose-5-phosphate 4-epimerase (R0055)
   L-Ribulose-5-phosphate [cytoplasm] + 0.177686 prot-A0A8B4BVM4 [unknownCompartment3] -> D-Xylulose5-phosphate [cytoplasm]
   Genes: SAMN02745208_02215

1233. cytochrome oxidase bd (menaquinol-8: 2 protons) (R0140)
   2 H+ [cytoplasm] + Menaquinol-8 [cytoplasm] + 0.5 O2 [cytoplasm] + 1.62828 prot-A0A8B4BXY8 [unknownCompartment3] + 2.26937 prot-A0A8B4BZG1 [unknownCompartment3] -> 2 H+OXPHOS [cytoplasm] + H2O [cytoplasm] + Menaquinone-8 [cytoplasm]
   Genes: SAMN02745208_02843 and SAMN02745208_02844

1234. FOF1-type ATP synthase (R0141)
   ADP [cytoplasm] + 3 H+OXPHOS [cytoplasm] + Phosphate [cytoplasm] + 0.0835312 prot-A0A8B4BV46 [unknownCompartment3] + 0.0628088 prot-A0A8B4BVA7 [unknownCompartment3] + 0.15994 prot-A0A8B4BVB0 [unknownCompartment3] + 0.0220737 prot-A0A8B4BVC0 [unknownCompartment3] + 0.0609274 prot-A0A8B4BVR1 [unknownCompartment3] + 0.0472406 prot-A0A8B4BX55 [unknownCompartment3] + 0.0988328 prot-A0A8B4BXA8 [unknownCompartment3] + 0.170968 prot-A0A8B4BYE7 [unknownCompartment3] -> ATP [cytoplasm] + 3 H+ [cytoplasm] + H2O [cytoplasm]
   Genes: SAMN02745208_02011 and SAMN02745208_02010 and SAMN02745208_02009 and SAMN02745208_02008 and SAMN02745208_02007 and SAMN02745208_02006 and SAMN02745208_02005 and SAMN02745208_02004

1235. NADH dehydrogenase (menaquinone-8 & 0 protons) (R0139_EXP_1)
   3 H+ [cytoplasm] + Menaquinone-8 [cytoplasm] + NADH [cytoplasm] + 0.010557 prot-A0A8B4BXE4 [unknownCompartment3] -> Menaquinol-8 [cytoplasm] + NAD [cytoplasm]
   Genes: SAMN02745208_02125

1236. NADH dehydrogenase (menaquinone-8 & 0 protons) (R0139_EXP_2)
   3 H+ [cytoplasm] + Menaquinone-8 [cytoplasm] + NADH [cytoplasm] + 0.0100513 prot-A0A8B4BXR1 [unknownCompartment3] -> Menaquinol-8 [cytoplasm] + NAD [cytoplasm]
   Genes: SAMN02745208_02263

1237. Isocitrate:NADP+ oxidoreductase (decarboxylating) (reversible) (R0019_REV)
   H+ [cytoplasm] + NADPH [cytoplasm] + Oxalosuccinate [cytoplasm] + 0.050976 prot-A0A8B4BSL7 [unknownCompartment3] -> Isocitrate [cytoplasm] + NADP [cytoplasm]
   Genes: SAMN02745208_00143

1238. Isocitrate glyoxylate-lyase (R0113)
   Isocitrate [cytoplasm] + 0.0163948 prot-A0A8B4BTB2 [unknownCompartment3] -> Glyoxylate [cytoplasm] + Succinate [cytoplasm]
   Genes: SAMN02745208_01304

1239. isocitrate hydro-lyase (reversible) (R0121_REV)
   Isocitrate [cytoplasm] + 25.3338 prot-A0A8B4BRF4 [unknownCompartment3] -> H2O [cytoplasm] + cis-Aconitate [cytoplasm]
   Genes: SAMN02745208_00597

1240. isocitrate hydro-lyase (R0121)
   H2O [cytoplasm] + cis-Aconitate [cytoplasm] + 5.35908 prot-A0A8B4BRF4 [unknownCompartment3] -> Isocitrate [cytoplasm]
   Genes: SAMN02745208_00597

1241. aconitase (reversible) (R0650_REV)
   Isocitrate [cytoplasm] + 25.3338 prot-A0A8B4BRF4 [unknownCompartment3] -> Citrate [cytoplasm]
   Genes: SAMN02745208_00597

1242. 3-Isopropylmalate:NAD+ oxidoreductase (reversible) (R0415_REV)
   2-isopropyl-3-oxosuccinate [cytoplasm] + H+ [cytoplasm] + NADH [cytoplasm] + 0.103346 prot-A0A8B4BTW7 [unknownCompartment3] -> 3-Isopropylmalate [cytoplasm] + NAD [cytoplasm]
   Genes: SAMN02745208_00705

1243. 3-isopropylmalate dehydrogenase (decarboxylating);beta-isopropylmalate dehydrogenase (R0775)
   3-Isopropylmalate [cytoplasm] + NAD [cytoplasm] + 0.394931 prot-A0A8B4BTW7 [unknownCompartment3] -> 4MOP [cytoplasm] + CO2 [cytoplasm] + H+ [cytoplasm] + NADH [cytoplasm]
   Genes: SAMN02745208_00705

1244. (2S)-2-isopropylmalate hydro-lyase (2-isopropylmaleate-forming);AT2G43090.1 (R0776)
   3-Isopropylmalate [cytoplasm] + 0.108232 prot-A0A8B4BRP3 [unknownCompartment3] + 0.248703 prot-A0A8B4BUI1 [unknownCompartment3] -> 2-Isopropylmalate [cytoplasm]
   Genes: SAMN02745208_00703 and SAMN02745208_00704